One subsystem of 240612_draft_model (AzizBenA/iABA974_SoF1_GEM), a genome-scale metabolic model of an organism or community that the file does not name: 82 reactions and 12 genes.
The model file names no subsystems; reactions are grouped by the subsystem or pathway that their identifiers have in BiGG, VMH, KEGG or MetaCyc, so a group may be only a fragment of its pathway.

- 6 acetylthiohexanoic acid [extracellular space] => 6 acetylthiohexanoic acid [periplasm]. 6 acetylthiohexanoic acid transport via diffusion  extracellular to periplasm, encoded by AAFOLC_17050.
- Chloramphenicol [periplasm] + H+ [periplasm] => Chloramphenicol [extracellular space] + H+ [cytosol]. Chloramphenicol transport via TolC system, encoded by (AAFOLC_08680 and AAFOLC_09435) or (AAFOLC_16065 and AAFOLC_16070) or (AAFOLC_08680 and AAFOLC_08690 and AAFOLC_12945).
- Carbon monoxide [extracellular space] <=> Carbon monoxide [periplasm]. Co transport via diffusion (extracellular to periplasm), spontaneous (no gene).
- Copper [extracellular space] + H+ [periplasm] => Copper [periplasm] + H+ [cytosol]. Cupper transport via ton system  extracellular, encoded by AAFOLC_15875 and AAFOLC_15880.
- Dodecanoate (n-C12:0) [extracellular space] => Dodecanoate (n-C12:0) [periplasm]. Fatty acid (dodecanoate) transport via facilitated irreversible diffusion (extracellular to periplasm), encoded by AAFOLC_17050.
- Fe(III)dicitrate [extracellular space] + H+ [periplasm] => Fe(III)dicitrate [periplasm] + H+ [cytosol]. Ferric-dicitrate transport via ton system (extracellular), encoded by (AAFOLC_06510 and AAFOLC_06515) or (AAFOLC_15875 and AAFOLC_15880) or (AAFOLC_06510 and AAFOLC_08370 and AAFOLC_15875).
- Fe-enterobactin [extracellular space] + H+ [periplasm] => Fe-enterobactin [periplasm] + H+ [cytosol]. Fe-enterobactin transport via ton system (extracellular), encoded by (AAFOLC_06510 and AAFOLC_06515) or (AAFOLC_06510 and AAFOLC_15875) or (AAFOLC_15875 and AAFOLC_15880).
- Hexadecanoate (n-C16:0) [extracellular space] => Hexadecanoate (n-C16:0) [periplasm]. Hexadecanoate transport via facilitated irreversible diffusion (extracellular to periplasm), encoded by AAFOLC_17050.
- Hexadecenoate (n-C16:1) [extracellular space] => Hexadecenoate (n-C16:1) [periplasm]. Hexadecenoate transport via facilitated irreversible diffusion (extracellular to periplasm), encoded by AAFOLC_17050.
- Heptanoate [extracellular space] => Heptanoate [periplasm]. Heptanoate transport via diffusion  extracellular to periplasm, encoded by AAFOLC_17050.
- Linoleic acid (all cis C18:2) n-6 [extracellular space] => Linoleic acid (all cis C18:2) n-6 [periplasm]. Linoleic acid  n C182  transport periplasm, encoded by AAFOLC_17050.
- Nonanoate [extracellular space] => Nonanoate [periplasm]. Nonanoate transport via diffusion  extracellular to periplasm, encoded by AAFOLC_17050.
- Octadecanoate (n-C18:0) [extracellular space] => Octadecanoate (n-C18:0) [periplasm]. Octadecanoate transport via facilitated irreversible diffusion (extracellular to periplasm), encoded by AAFOLC_17050.
- Octadecenoate (n-C18:1) [extracellular space] => Octadecenoate (n-C18:1) [periplasm]. Octadecenoate (n-C18:1) transport via facilitated irreversible diffusion (extracellular to periplasm), encoded by AAFOLC_17050.
- 10 Phenyldecanoic acid [extracellular space] => 10 Phenyldecanoic acid [periplasm]. 1  Phenyldecanoic acid transport via diffusion  extracellular to periplasm, encoded by AAFOLC_17050.
- 7 Phenylheptanoic acid [extracellular space] => 7 Phenylheptanoic acid [periplasm]. 7 Phenylheptanoic acid transport via diffusion  extracellular to periplasm, encoded by AAFOLC_17050.
- 6 Phenylhexanoic acid [extracellular space] => 6 Phenylhexanoic acid [periplasm]. 6 Phenylhexanoic transport via diffusion  extracellular to periplasm, encoded by AAFOLC_17050.
- H+ [periplasm] + Protoheme [extracellular space] => H+ [cytosol] + Protoheme [periplasm]. Heme ton dependend transport system  extracellular to periplasm, encoded by AAFOLC_15875 and AAFOLC_15880.
- 9 Phenylnonanoic acid [extracellular space] => 9 Phenylnonanoic acid [periplasm]. 9 Phenylnonanoic acid transport via diffusion  extracellular to periplasm, encoded by AAFOLC_17050.
- 8 Phenyloctanoic acid [extracellular space] => 8 Phenyloctanoic acid [periplasm]. 8 Phenyloctanoic acid transport via diffusion  extracellular to periplasm, encoded by AAFOLC_17050.
- 5 phenylvaleric acid [extracellular space] => 5 phenylvaleric acid [periplasm]. 5 Phenylvaleric acid transport via diffusion  extracellular to periplasm, encoded by AAFOLC_17050.
- Petroselaidic acid [extracellular space] => Petroselaidic acid [periplasm]. 6E  Octadec 6 enoic acid transport via facilitated irreversible diffusion  extracellular to periplasm, encoded by AAFOLC_17050.
- H+ [periplasm] + Salmochelin-S4-Fe-III [extracellular space] => H+ [cytosol] + Salmochelin-S4-Fe-III [periplasm]. Salmochelin S4 Fe III transport via ton system extracellular, encoded by AAFOLC_06510 and AAFOLC_06515.
- H+ [periplasm] + Siroheme [extracellular space] => H+ [cytosol] + Siroheme [periplasm]. Siroheme ton dependend transport system  extracellular to periplasm, encoded by AAFOLC_15875 and AAFOLC_15880.
- Tetradecanoate (n-C14:0) [extracellular space] => Tetradecanoate (n-C14:0) [periplasm]. Tetradecanoate transport via facilitated irreversible diffusion (extracellular to periplasm), encoded by AAFOLC_17050.
- Tetradecenoate (n-C14:1) [extracellular space] => Tetradecenoate (n-C14:1) [periplasm]. Tetradecenoate transport via facilitated irreversible diffusion (extracellular to periplasm), encoded by AAFOLC_17050.
- H+ [periplasm] + Tetracycline [periplasm] => H+ [cytosol] + Tetracycline [extracellular space]. Tetracycline transport via TolC system, encoded by (AAFOLC_08680 and AAFOLC_09435) or (AAFOLC_16065 and AAFOLC_16070) or (AAFOLC_08680 and AAFOLC_08690 and AAFOLC_12945).
- Vaccenic acid [extracellular space] => Vaccenic acid [periplasm]. Vacenic acid  transport via  extracellular to periplasm, encoded by AAFOLC_17050.
- Novobiocin [extracellular space] <=> Novobiocin [periplasm]. Novobiocin transport via diffusion (extracellular to periplasm), spontaneous (no gene).
- H+ [periplasm] + Novobiocin [periplasm] => H+ [cytosol] + Novobiocin [extracellular space]. Novobiocin transport via TolC system, encoded by AAFOLC_08680 and AAFOLC_09435.
Boundary reactions, extracellular space, both ways: 2,5-diketo-D-gluconate; 3,4-Dihydroxybenzoate; Cis 4 Hydroxy D proline; Trans 4 Hydroxy L proline; 4 Oxopentanoate; L alaninylhistidine; L alaninylleucine; L alaninylthreonine; L alaninyltryptophan; Ampicillin; Arsenate; L-Carnosine; Trans-Cinnamate; D Leucine; D-Ornithine; D Tyrosine; D Valine; L glycinylglutamine; L glycinylglutamate; Glycylglycine; L Glycinylmethionine; Glycylphenylalanine; L glycinylserine; Guanine; Bicarbonate; L histidinylglycine; L histidinylhistidine; Leucylleucine; 5-Methylcytosine; M-Xylene; N-Carbamoylputrescine; Phenylethyl alcohol; Pentanesulfonate; Pentanoate; P-methyltoluene; Toluene; Vanillin.
Boundary reactions, periplasm, both ways: 3 Hydroxy 4 acetylthiobutanoic acid; Indole 3 acetate; 3 hydroxy 5Z 8Z tetradecedienic acid; (R)-3-Hydroxybutanoate; 3 Hydroxypentanoic acid; 3 hydroxyheptanoic acid; 3 hydroxynonanoic acid; 3 Hydroxy 10 phenyldecanoic acid; 3 Hydroxyphenylbutanoic acid; 3 Hydroxy 7 phenylheptanoic acid; 3 Hydroxy 8 phenyloctanoic acid; 3 Hydroxy 9 phenylnonanoic acid.
Boundary reactions, extracellular space, leaves the system: Maltohexaose; Maltose; 2 4 6 Trinitrotoluene.

Subsystem: Transport, Outer Membrane